One subsystem of blankName (saracardoso/Metabolic_Models), a genome-scale metabolic model of Homo sapiens: 29 reactions and 25 genes.

reaction | equation | compartment | EC | gene rule | PMID
MAR08379 | PI pool + UDP-N-acetylglucosamine → H+ + N-acetyl-D-glucosaminylphosphatidylinositol + UDP | cytosol | 2.4.1.198 | (PIGQ and PIGH and PIGC and PIGA) or HERC3 or PYURF or PIGP or PIGY | -
MAR08380 | H2O + N-acetyl-D-glucosaminylphosphatidylinositol → 6-(alpha-D-glucosaminyl)-1-phosphatidyl-1D-myo-inositol + acetate | cytosol | 3.5.1.89 | PIGL | -
MAR08381 | 6-(alpha-D-glucosaminyl)-1-phosphatidyl-1D-myo-inositol + palmitoyl-CoA → CoA + glucosaminyl-acylphosphatidylinositol | cytosol | 2.3.-.- | PIGW | -
MAR07185 | PI pool + UDP-N-acetylglucosamine → H+ + N-acetyl-D-glucosaminylphosphatidylinositol + UDP | endoplasmic reticulum | 2.4.1.198 | (PIGQ and PIGH and PIGC and PIGA) or HERC3 or PYURF or PIGP or PIGY | - Closed in the default model.
MAR07186 | H2O + N-acetyl-D-glucosaminylphosphatidylinositol → 6-(alpha-D-glucosaminyl)-1-phosphatidyl-1D-myo-inositol + acetate | endoplasmic reticulum | 3.5.1.89 | PIGL | - Closed in the default model.
MAR07187 | 6-(alpha-D-glucosaminyl)-1-phosphatidyl-1D-myo-inositol + palmitoyl-CoA → CoA + glucosaminyl-acylphosphatidylinositol | endoplasmic reticulum | 2.3.-.- | PIGW | - Closed in the default model.
MAR08383 | dolichyl-phosphate-D-mannose + glucosaminyl-acylphosphatidylinositol → dolichyl-phosphate + H+ + mgacpail heparan sulfate | endoplasmic reticulum | 2.4.1.- | PIGM and PIGX | -
MAR08384 | dolichyl-phosphate-D-mannose + mgacpail heparan sulfate → dolichyl-phosphate + H+ + m2gacpail heparan sulfate | endoplasmic reticulum | 2.4.1.- | PIGV | -
MAR08385 | dolichyl-phosphate-D-mannose + m2gacpail heparan sulfate → dolichyl-phosphate + H+ + m3gacpail heparan sulfate | endoplasmic reticulum | 2.4.1.- | PIGB | -
MAR08393 | m3gacpail heparan sulfate + PE-LD pool → 1,2-diacylglycerol-LD-PE pool + em3gacpail heparan sulfate | endoplasmic reticulum | - | PIGF or PIGO or PIGG | - Closed in the default model.
MAR08395 | em3gacpail heparan sulfate + PE-LD pool → 1,2-diacylglycerol-LD-PE pool + emem2gacpail heparan sulfate | endoplasmic reticulum | - | PIGF or PIGG | - Closed in the default model.
MAR08399 | emem2gacpail heparan sulfate + PE-LD pool → 1,2-diacylglycerol-LD-PE pool + gpi heparan sulfate | endoplasmic reticulum | 2.7.-.- | PIGN | - Closed in the default model.
MAR08404 | glycophosphatidylinositol-(GPI)-anchored-protein-precursor + gpi heparan sulfate → gpi_prot heparan sulfate + gpi_sig | endoplasmic reticulum | - | PIGS and PIGU and PIGT and PIGK and GPAA1 | -
MAR08405 | gpi_prot heparan sulfate + H2O → dgpi_prot heparan sulfate + H+ + palmitate | endoplasmic reticulum | 3.1.-.- | PGAP1 | -
MAR08397 | em3gacpail heparan sulfate + PE-LD pool → 1,2-diacylglycerol-LD-PE pool + em2emgacpail heparan sulfate | endoplasmic reticulum | 2.7.-.- | PIGN | - Closed in the default model.
MAR08390 | dolichyl-phosphate-D-mannose + em2emgacpail heparan sulfate → dolichyl-phosphate + H+ + mem2emgacpail heparan sulfate | endoplasmic reticulum | 2.4.1.- | PIGZ | - Closed in the default model.
MAR08407 | glycophosphatidylinositol-(GPI)-anchored-protein-precursor + mem2emgacpail heparan sulfate → gpi_sig + mem2emgacpail_prot heparan sulfate | endoplasmic reticulum | - | PIGS and PIGU and PIGT and PIGK and GPAA1 | -
MAR08398 | em2emgacpail heparan sulfate + PE-LD pool → 1,2-diacylglycerol-LD-PE pool + gpi heparan sulfate | endoplasmic reticulum | - | PIGF or PIGG | -
MAR08402 | em2emgacpail heparan sulfate + glycophosphatidylinositol-(GPI)-anchored-protein-precursor → em2emgacpail_prot heparan sulfate + gpi_sig | endoplasmic reticulum | - | PIGS and PIGU and PIGT and PIGK and GPAA1 | -
MAR08403 | em2emgacpail_prot heparan sulfate + H2O → dem2emgacpail_prot heparan sulfate + H+ + palmitate | endoplasmic reticulum | 3.1.-.- | PGAP1 | -
MAR08394 | m3gacpail heparan sulfate + PE-LD pool → 1,2-diacylglycerol-LD-PE pool + m2emgacpail heparan sulfate | endoplasmic reticulum | 2.7.-.- | PIGN | -
MAR08389 | dolichyl-phosphate-D-mannose + m2emgacpail heparan sulfate → dolichyl-phosphate + H+ + m3emgacpail heparan sulfate | endoplasmic reticulum | 2.4.1.- | PIGZ | -
MAR08401 | m3emgacpail heparan sulfate + PE-LD pool → 1,2-diacylglycerol-LD-PE pool + mem2emgacpail heparan sulfate | endoplasmic reticulum | - | PIGF or PIGO or PIGG | -
MAR08396 | m2emgacpail heparan sulfate + PE-LD pool → 1,2-diacylglycerol-LD-PE pool + em2emgacpail heparan sulfate | endoplasmic reticulum | - | PIGF or PIGO or PIGG | -
MAR08406 | glycophosphatidylinositol-(GPI)-anchored-protein-precursor + m3gacpail heparan sulfate → gpi_sig + m3gacpail_prot heparan sulfate | endoplasmic reticulum | - | PIGS and PIGU and PIGT and PIGK and GPAA1 | -
MAR08392 | m2gacpail heparan sulfate + PE-LD pool → 1,2-diacylglycerol-LD-PE pool + memgacpail heparan sulfate | endoplasmic reticulum | 2.7.-.- | PIGN | - Closed in the default model.
MAR08388 | dolichyl-phosphate-D-mannose + memgacpail heparan sulfate → dolichyl-phosphate + H+ + m2emgacpail heparan sulfate | endoplasmic reticulum | 2.4.1.- | PIGB | - Closed in the default model.
MAR08391 | mgacpail heparan sulfate + PE-LD pool → 1,2-diacylglycerol-LD-PE pool + emgacpail heparan sulfate | endoplasmic reticulum | 2.7.-.- | PIGN | - Closed in the default model.
MAR08387 | dolichyl-phosphate-D-mannose + emgacpail heparan sulfate → dolichyl-phosphate + H+ + memgacpail heparan sulfate | endoplasmic reticulum | 2.4.1.- | PIGV | - Closed in the default model.

Subsystem: Glycosylphosphatidylinositol (GPI)-anchor biosynthesis